Reactions with no subsystem in Akkermansia muciniphila
Subsystem of Akkermansia muciniphila ATCC BAA 835 (maitevs/proyecto_redes), a genome-scale metabolic model of Akkermansia muciniphila. It holds 12 reactions and 13 genes.

reaction | equation | compartment | EC | gene rule | PMID
Formamidopyrimidine Nucleoside Triphosphate 7, 8-8, 9-Dihydrolase | H2O + Formamidopyrimidine nucleoside triphosphate → Formate + H+ + 2,5-Diaminopyrimidine nucleoside triphosphate | cytosol | 3.5.4.16 | 349741_23_peg_119 | -
Amidase | Acrylamide + H2O → Acrylate + Ammonium | cytosol | 3.5.1.4 | 349741_23_peg_2520 | -
Isocitrate:NADP+ Oxidoreductase (Decarboxylating) Ec:1.1.1.42 | Isocitrate + NADP+ ⇌ H+ + Oxalosuccinate + NADPH | cytosol | 1.1.1.42 | 349741_23_peg_2230 | -
Oxalosuccinate:NADP+ Oxidoreductase (Decarboxylating) Ec:1.1.1.42 | H+ + Oxalosuccinate → 2-Oxoglutarate + CO2 | cytosol | 1.1.1.42 | 349741_23_peg_2230 | -
4-carboxymuconolactone decarboxylase | 2-Carboxy-2,5-dihydro-5-oxofuran-2-acetate + H+ → 5-Oxo-4,5-dihydrofuran-2-acetate + CO2 | cytosol | 4.1.1.44 | 349741_23_peg_2143 | -
Pyrophosphate--fructose 6-phosphate 1-phosphotransferase, beta subunit (EC 2.7.1.90) | D-Fructose 6-phosphate + Diphosphate → D-Fructose 1,6-bisphosphate + H+ + phosphate | cytosol | - | 349741_6_1895_26_peg | -
Stearoyl-glycerol-3-phosphate O-acyltransferase | Glycerol 3-phosphate + Stearoyl-CoA (n-C18:0CoA) → 1-octadecanoyl-sn-glycerol 3-phosphate + CoA | cytosol | - | 349741_23_peg_939 and 349741_23_peg_315 | -
NADPH protein-disulfide oxidoreductase | NADP+ + Protein dithiol ⇌ H+ + NADPH + Protein disulfide | cytosol | - | 349741_23_peg_397 | -
(2R,3S)-3-methylmalate:NAD+ oxidoreductase | D-erythro-3-Methylmalate + NAD+ → 2-Oxobutanoate + CO2 + NADH | cytosol | - | 349741_6_892_peg | -
Biomass0 | 0.0030965 10-Formyltetrahydrofolate + 0.0030965 2-Demethylmenaquinone 8 + 0.0030965 5-Methyltetrahydrofolate + 0.0030965 Acyl carrier protein + 0.025011 Peptidoglycan polymer (n subunits) + 0.0030965 Adenosylcobalamin + 0.42793 L-alanine + 0.0030965 S-Adenosyl-L-methionine + 0.2467 L-arginine + 0.20083 L-asparagine + 0.20083 L-aspartate + 40.1102 ATP-energy + 0.0030965 Calcium(2+) + 0.0030965 Chloride + 0.010648 Cardiolipin (tetraoctadecanoyl, n-C18:0) + 0.010648 Cardiolipin (14-methyl-hexadecanoyl, anteiso-C17) + 0.010648 Cardiolipin (15-methyl-hexadecanoyl, iso-C17) + 0.0030965 CoA + 0.0030965 Co2+ + 0.025011 Core oligosaccharide lipid A + 0.084104 CTP + 0.0030965 Cu2+ + 0.076146 L-cysteine + 0.016021 DATP + 0.016021 DCTP + 0.016021 DGTP + DNA replication + 0.02504 DTDP-L-rhamnose + 0.016021 DTTP + 0.0030965 FAD + 0.0030965 Fe2+ + 0.0030965 Fe3+ + 0.21909 L-glutamine + 0.21909 L-glutamate + 0.50987 Glycine + 0.0030965 Reduced glutathione + 0.13541 GTP + 35.5403 H2O + 0.079264 L-histidine + 0.2418 L-isoleucine + 0.0030965 Potassium + 0.02504 KDO(2)-lipid IV(A) with laurate + 0.37539 L-leucine + 0.28544 L-lysine + 0.1278 L-methionine + 0.0030965 Magnesium (Mg2+) + 0.0030965 Mn2+ + 0.0030965 Menaquinone 8 + 0.0030965 NAD+ + 0.0030965 NADP+ + 0.010648 Phosphatidylethanolamine (dioctadecanoyl, n-C18:0) + 0.010648 peai17 + 0.010648 pei17 + 0.010648 Phosphatidylglycerol (dioctadecanoyl, n-C18:0) + 0.010648 Phosphatidylglycerol (14-methyl-hexadecanoyl, anteiso-C17) + 0.010648 Phosphatidylglycerol (15-methyl-hexadecanoyl, iso-C17) + 0.15452 L-phenylalanine + 0.0030965 Protoheme + 0.18435 L-proline + Protein biosynthesis + 0.0030965 Putrescine + 0.0030965 Pyridoxal 5-phosphate + 0.0030965 Ubiquinone-8 + 0.0030965 Riboflavin + RNA transcription + 0.17946 L-serine + 0.0030965 Siroheme + 0.0030965 Sulfate + 0.0030965 Spermidine + 0.0030965 5,6,7,8-Tetrahydrofolate + 0.0030965 Thiamine diphosphate + 0.21107 L-threonine + 0.047202 L-tryptophan + 0.12068 L-tyrosine + 0.025011 Undecaprenyl diphosphate + 0.090832 UTP + 0.35223 L-valine + 0.0030965 Zinc → 0.025011 Peptidoglycan polymer (n-1 subunits) + 40 ADP + 0.0030965 Apoprotein [Acyl Carrier Protein] + Produced biomass + 0.0030965 Cobinamide + 0.0030965 5,6-Dimethylbenzimidazole + 40 H+ + 39.9969 phosphate + 0.4846 Diphosphate | cytosol | - | - | -
O-Acetyl-L-homoserine acetate-lyase | O-Acetyl-L-homoserine + Reduced thioredoxin + Thiosulfate(2-) ⇌ Acetate + H+ + L-homocysteine + Sulfite + Oxidized thioredoxin | cytosol | - | 349741_23_peg_2386 or 349741_23_peg_931 | -
Peptide-methionine thioredoxin-disulfide S-oxidoreductase | H2O + Peptide-L-methionine + Oxidized thioredoxin ⇌ Peptide-L-methionine (R)-S-oxide + Reduced thioredoxin | cytosol | - | 349741_23_peg_1566 or 349741_23_peg_1074 | -